One subsystem of Model Exported from COBRA Toolbox (emilpaulitz/PCM), a genome-scale metabolic model of an organism or community that the file does not name: 14 reactions and 8 genes.

1. 6-Phosphogluconolactonase, EC 3.1.1.31
   H2O, water + Glucono-delta-lactone-6-phosphate → H+, proton + 6-Phospho-D-gluconate  (chloroplast)
   Genes: ATN13_5G31300

2. ATP:D-fructose-6-phosphate 1-phosphotransferase, EC 2.7.1.11
   Adenosine 5-triphosphate + H+, proton + D-Fructose 6-phosphate → Adenosine 5-diphosphate + Fructose 1,6-bisphosphate  (chloroplast)
   Genes: ATN13_2G22210

3. ATP:2-deoxy-D-ribose 5-phosphotransferase
   Adenosine 5-diphosphate + 2-Deoxy-D-ribose 5-phosphate → Adenosine 5-triphosphate + H+, proton + Deoxyribose  (chloroplast)
   Genes: ATN13_1G25950
   Note: Imported from aragem model, gpr from Uniprot

4. ATP:D-fructose-6-phosphate 1-phosphotransferase, EC 2.7.1.11
   Adenosine 5-triphosphate + H+, proton + D-Fructose 6-phosphate → Adenosine 5-diphosphate + Fructose 1,6-bisphosphate  (chloroplast)
   Genes: ATN13_5G60460

5. ATP:D-gluconate 6-phosphotransferase
   Adenosine 5-triphosphate + D-Gluconic acid → Adenosine 5-diphosphate + 2 H+, proton + 6-Phospho-D-gluconate  (chloroplast)
   Note: Evidence and GPR from Uniprot or BRENDA

6. D-Ribose 1,5-phosphomutase (reversible)
   2 H+, proton + D-Ribose 5-phosphate → alpha-D-Ribose 1-phosphate  (chloroplast)
   Genes: ATN13_5G50950

7. D-Ribose 1,5-phosphomutase
   alpha-D-Ribose 1-phosphate → 2 H+, proton + D-Ribose 5-phosphate  (chloroplast)
   Genes: ATN13_5G50950

8. beta-D-glucose:NAD+ 1-oxoreductase
   beta-D-Glucose + NAD+ → NADH + H+, proton + D-Glucono-1,5-lactone  (chloroplast)
   Genes: ATN13_1G32600
   Note: Evidence and GPR from Uniprot or BRENDA

9. D-glucono-1,5-lactone lactonohydrolase
   H2O, water + D-Glucono-1,5-lactone → D-Gluconic acid  (chloroplast)
   Note: Evidence and GPR from Uniprot or BRENDA

10. beta-D-glucose:NAD+ 1-oxoreductase
   beta-D-Glucose + NAD+ → NADH + H+, proton + D-Glucono-1,5-lactone  (chloroplast)
   Genes: ATN13_5G20940
   Note: Evidence and GPR from Uniprot or BRENDA

11. beta-D-glucose:NAD+ 1-oxoreductase
   beta-D-Glucose + NAD+ → NADH + H+, proton + D-Glucono-1,5-lactone  (chloroplast)
   Genes: ATN13_5G36270
   Note: Evidence and GPR from Uniprot or BRENDA

12. beta-D-glucose:NADP+ 1-oxoreductase
   NADP+ + beta-D-Glucose → NADPH + H+, proton + D-Glucono-1,5-lactone  (chloroplast)
   Genes: ATN13_1G32600
   Note: Evidence and GPR from Uniprot or BRENDA

13. beta-D-glucose:NADP+ 1-oxoreductase
   NADP+ + beta-D-Glucose → NADPH + H+, proton + D-Glucono-1,5-lactone  (chloroplast)
   Genes: ATN13_5G20940
   Note: Evidence and GPR from Uniprot or BRENDA

14. beta-D-glucose:NADP+ 1-oxoreductase
   NADP+ + beta-D-Glucose → NADPH + H+, proton + D-Glucono-1,5-lactone  (chloroplast)
   Genes: ATN13_5G36270
   Note: Evidence and GPR from Uniprot or BRENDA

Genes: ATN13_5G31300, ATN13_2G22210, ATN13_5G60460, ATN13_5G50950, ATN13_1G32600, ATN13_5G20940, ATN13_5G36270, ATN13_1G25950

Subsystem: Pentose phosphate pathway